iNcer (maureencarey/paradigm): Transport
Organism: an organism or community that the file does not name
33 reactions.
The model file names no subsystems; reactions are grouped by the subsystem or pathway that their identifiers have in BiGG, VMH, KEGG or MetaCyc, so a group may be only a fragment of its pathway.

1. Molybdate transport via ABC system (MOBDabc), EC 3.6.3.29
   ATP [cytoplasm] + H2O [cytoplasm] + Molybdate [extracellular] → ADP [cytoplasm] + H+ [cytoplasm] + Molybdate [cytoplasm] + Phosphate [cytoplasm]

2. Sulfate transport via ABC system (SULabc), EC 3.6.3.25
   ATP [cytoplasm] + H2O [cytoplasm] + Sulfate [extracellular] → ADP [cytoplasm] + H+ [cytoplasm] + Phosphate [cytoplasm] + Sulfate [cytoplasm]

3. Thiosulfate transport via ABC system (TSULabc), EC 3.6.3.25
   ATP [cytoplasm] + H2O [cytoplasm] + Thiosulfate [extracellular] → ADP [cytoplasm] + H+ [cytoplasm] + Phosphate [cytoplasm] + Thiosulfate [cytoplasm]

4. D galactose transport in via proton symport (GALt2)
   D-Galactose [extracellular] + H+ [extracellular] → D-Galactose [cytoplasm] + H+ [cytoplasm]

5. Iron (III) transport via ABC system (FE3abc), EC 3.6.3.30
   ATP [cytoplasm] + Iron (Fe3+) [extracellular] + H2O [cytoplasm] → ADP [cytoplasm] + Iron (Fe3+) [cytoplasm] + H+ [cytoplasm] + Phosphate [cytoplasm]

6. D-xylose transport in via proton symport (XYLt2)
   H+ [extracellular] + D-Xylose [extracellular] → H+ [cytoplasm] + D-Xylose [cytoplasm]

7. Na+/K+ Exchanging ATPase (NaKt_1), EC 3.6.3.9
   ATP [cytoplasm] + H2O [cytoplasm] + Potassium [extracellular] + Sodium [cytoplasm] → ADP [cytoplasm] + H+ [cytoplasm] + Potassium [cytoplasm] + Sodium [extracellular] + Phosphate [cytoplasm]

8. Calcium efflux  via ABC system (CA2abc1), EC 3.6.3.8
   ATP [cytoplasm] + Calcium [cytoplasm] + H2O [cytoplasm] → ADP [cytoplasm] + Calcium [extracellular] + H+ [cytoplasm] + Phosphate [cytoplasm]

9. Ferrichrome transport via ABC system (FERRICHabc)
   ATP [cytoplasm] + Ferrichrome C24H38FeN9O11 [extracellular] + H2O [cytoplasm] → ADP [cytoplasm] + Ferrichrome C24H38FeN9O11 [cytoplasm] + H+ [cytoplasm] + Phosphate [cytoplasm]

10. Cobalt transport via ABC system (COabc)
   ATP [cytoplasm] + Co2+ [extracellular] + H2O [cytoplasm] → ADP [cytoplasm] + Co2+ [cytoplasm] + H+ [cytoplasm] + Phosphate [cytoplasm]

11. Zinc transport via ABC system (ZNabc), EC 3.6.3.5
   ATP [cytoplasm] + H2O [cytoplasm] + Zinc [extracellular] → ADP [cytoplasm] + H+ [cytoplasm] + Phosphate [cytoplasm] + Zinc [cytoplasm]

12. Iron (II) transport via ABC system (FE2abc)
   ATP [cytoplasm] + Fe2+ [extracellular] + H2O [cytoplasm] → ADP [cytoplasm] + Fe2+ [cytoplasm] + H+ [cytoplasm] + Phosphate [cytoplasm]

13. L-arabinose transport via proton symport (ARBt2r)
   L-Arabinose [extracellular] + H+ [extracellular] → L-Arabinose [cytoplasm] + H+ [cytoplasm]

14. Nickel transport via ABC system (NIabc), EC 3.6.3.24
   ATP [cytoplasm] + H2O [cytoplasm] + Nickel [extracellular] → ADP [cytoplasm] + H+ [cytoplasm] + Nickel [cytoplasm] + Phosphate [cytoplasm]

15. Magnesium transport via ABC system (MG2abc), EC 3.6.3.2
   ATP [cytoplasm] + H2O [cytoplasm] + Magnesium [extracellular] → ADP [cytoplasm] + H+ [cytoplasm] + Magnesium [cytoplasm] + Phosphate [cytoplasm]

16. Maltotriose transport via ABC system (MALTTRabc), EC 3.6.3
   ATP [cytoplasm] + H2O [cytoplasm] + Maltotriose [extracellular] → ADP [cytoplasm] + H+ [cytoplasm] + Maltotriose [cytoplasm] + Phosphate [cytoplasm]

17. Potassium ABC transporter (Kabc), EC 3.6.3.12, 3.6.3.10
   ATP [cytoplasm] + H2O [cytoplasm] + Potassium [extracellular] → ADP [cytoplasm] + H+ [cytoplasm] + Potassium [cytoplasm] + Phosphate [cytoplasm]

18. Maltohexaose transport via ABC system (MALTHXabc)
   ATP [cytoplasm] + H2O [cytoplasm] + Maltohexaose [extracellular] → ADP [cytoplasm] + H+ [cytoplasm] + Maltohexaose [cytoplasm] + Phosphate [cytoplasm]

19. ATP synthase three protons for one ATP (ATPS3r)
   ADP [cytoplasm] + 3 H+ [extracellular] + Phosphate [cytoplasm] → ATP [cytoplasm] + H2O [cytoplasm] + 2 H+ [cytoplasm]

20. D-galactose transport via ABC system (GALabc), EC 3.6.3.17
   ATP [cytoplasm] + D-Galactose [extracellular] + H2O [cytoplasm] → ADP [cytoplasm] + D-Galactose [cytoplasm] + H+ [cytoplasm] + Phosphate [cytoplasm]

21. D-glucose transport via ABC system (GLCabc), EC 3.6.3.17
   ATP [cytoplasm] + D-Glucose [extracellular] + H2O [cytoplasm] → ADP [cytoplasm] + D-Glucose [cytoplasm] + H+ [cytoplasm] + Phosphate [cytoplasm]

22. Heme transport via ABC system (HEMEti), EC 3.6.3.41
   ATP [cytoplasm] + H2O [cytoplasm] + Protoheme C34H30FeN4O4 [extracellular] → ADP [cytoplasm] + H+ [cytoplasm] + Protoheme C34H30FeN4O4 [cytoplasm] + Phosphate [cytoplasm]

23. Pyrophosphate energized proton pump (PPA_1), EC 3.6.1.1
   H2O [cytoplasm] + Diphosphate [cytoplasm] → H+ [extracellular] + 2 Phosphate [cytoplasm]

24. Maltose transport via ABC system (MALTabc), EC 3.6.3.19
   ATP [cytoplasm] + H2O [cytoplasm] + Maltose [extracellular] → ADP [cytoplasm] + H+ [cytoplasm] + Maltose [cytoplasm] + Phosphate [cytoplasm]

25. Manganese transport in via proton symport (MNt2)
   H+ [extracellular] + Manganese [extracellular] → H+ [cytoplasm] + Manganese [cytoplasm]

26. L-cysteine transport via ABC system (CYSabc), EC 3.6.3.21
   ATP [cytoplasm] + L-Cysteine [extracellular] + H2O [cytoplasm] → ADP [cytoplasm] + L-Cysteine [cytoplasm] + H+ [cytoplasm] + Phosphate [cytoplasm]

27. Protein_t
   protein [cytoplasm] → protein [extracellular]

28. Glucan transport via ATP transporter (GLUCAN2abc)
   ATP [cytoplasm] + Beta-1,3/1,4-glucan (Barley, n=6, Glc beta1->3,4 Glc) [extracellular] + H2O [cytoplasm] → ADP [cytoplasm] + Beta-1,3/1,4-glucan (Barley, n=6, Glc beta1->3,4 Glc) [cytoplasm] + H+ [cytoplasm] + Phosphate [cytoplasm]

29. L glutamate transport via proton symport  reversible (GLUt2r)
   L-Glutamate [extracellular] + H+ [extracellular] ⇌ L-Glutamate [cytoplasm] + H+ [cytoplasm]

30. Copper export via ATPase (Cut1), EC 3.6.3.4
   ATP [cytoplasm] + Copper [cytoplasm] + H2O [cytoplasm] → ADP [cytoplasm] + Copper [extracellular] + H+ [cytoplasm] + Phosphate [cytoplasm]

31. Copper transport via ABC system (Cuabc), EC 3.6.3.4
   ATP [cytoplasm] + Copper [extracellular] + H2O [cytoplasm] → ADP [cytoplasm] + Copper [cytoplasm] + H+ [cytoplasm] + Phosphate [cytoplasm]

32. CD2abc2, EC 3.6.3.46
   ATP [cytoplasm] + Cadmium [extracellular] + H2O [cytoplasm] → ADP [cytoplasm] + Cadmium [cytoplasm] + H+ [cytoplasm] + Phosphate [cytoplasm]

33. Cadmium transport out via ABC system (CD2abc1), EC 3.6.3.3, 3.6.3.46
   ATP [cytoplasm] + Cadmium [cytoplasm] + H2O [cytoplasm] → ADP [cytoplasm] + Cadmium [extracellular] + H+ [cytoplasm] + Phosphate [cytoplasm]